Cardiolipin Biosynthesis CL(20:2(11Z,14Z)/20:5(5Z,8Z,11Z,14Z,17Z)/18:0/18:0) (SMP0251562, PW253330)

Organism: Homo sapiens
Category: Metabolite Pathway / Metabolic

Summary:
Cardiolipin (CL) is an important component of the inner mitochondrial membrane where it constitutes about 20% of the total lipid composition. It is essential for the optimal function of numerous enzymes that are involved in mitochondrial energy metabolism (Wikipedia). Cardiolipin biosynthesis occurs mainly in the mitochondria, but there also exists an alternative synthesis route for CDP-diacylglycerol that takes place in the endoplasmic reticulum. This second route may supplement this pathway. All membrane-localized enzymes are coloured dark green in the image. First, dihydroxyacetone phosphate (or glycerone phosphate) from glycolysis is used by the cytosolic enzyme glycerol-3-phosphate dehydrogenase [NAD(+)] to synthesize sn-glycerol 3-phosphate. Second, the mitochondrial outer membrane enzyme glycerol-3-phosphate acyltransferase esterifies an acyl-group to the sn-1 position of sn-glycerol 3-phosphate to form 1-acyl-sn-glycerol 3-phosphate (lysophosphatidic acid or LPA). Third, the enzyme 1-acyl-sn-glycerol-3-phosphate acyltransferase converts LPA into phosphatidic acid (PA or 1,2-diacyl-sn-glycerol 3-phosphate) by esterifying an acyl-group to the sn-2 position of the glycerol backbone. PA is then transferred to the inner mitochondrial membrane to continue cardiolipin synthesis. Fourth, magnesium-dependent phosphatidate cytidylyltransferase catalyzes the conversion of PA into CDP-diacylglycerol. Fifth, CDP-diacylglycerol--glycerol-3-phosphate 3-phosphatidyltransferase synthesizes phosphatidylglycerophosphate (PGP). Sixth, phosphatidylglycerophosphatase and protein-tyrosine phosphatase dephosphorylates PGP to form phosphatidylglycerol (PG). Last, cardiolipin synthase catalyzes the synthesis of cardiolipin by transferring a phosphatidyl group from a second CDP-diacylglycerol to PG. It requires a divalent metal cation cofactor.

Reactions among these elements:
1. Dihydroxyacetone phosphate + NADH => Glycerol 3-phosphate + NAD; enzyme: Glycerol-3-phosphate dehydrogenase [NAD(+)], cytoplasmic (GPD1)
2. Eicosadienoyl-CoA + Glycerol 3-phosphate => Coenzyme A + LysoPA(20:2(11Z,14Z)/0:0); enzyme: Glycerol-3-phosphate acyltransferase (GPAM)
3. LysoPA(20:2(11Z,14Z)/0:0) + Eicosapentaenoyl-CoA => Coenzyme A + PA(20:2(11Z,14Z)/20:5(5Z,8Z,11Z,14Z,17Z)); enzyme: 1-Acyl-sn-glycerol-3-phosphate acyltransferase epsilon

Proteins:
Glycerol-3-phosphate dehydrogenase [NAD(+)], cytoplasmic (GPD1, P21695); 1-Acyl-sn-glycerol-3-phosphate acyltransferase epsilon (AGPAT5, Q9NUQ2); Phosphatidate cytidylyltransferase 2 (CDS2, O95674); CDP-diacylglycerol--glycerol-3-phosphate 3-phosphatidyltransferase, mitochondrial (PGS1, Q32NB8); Phosphatidylglycerophosphatase and protein-tyrosine phosphatase 1 (PTPMT1, Q8WUK0); Cardiolipin synthase (CRLS1, Q9UJA2); Glycerol-3-phosphate acyltransferase

Genes in the diagram:
GPAM

Metabolites:
CDP-DG(18:0/18:0); Coenzyme A; Cytidine monophosphate; Cytidine triphosphate; Dihydroxyacetone phosphate; Eicosadienoyl-CoA; Eicosapentaenoyl-CoA; Glycerol 3-phosphate; Hydrogen Ion; LysoPA(20:2(11Z,14Z)/0:0); NAD; NADH; PA(20:2(11Z,14Z)/20:5(5Z,8Z,11Z,14Z,17Z)); PG(16:0/16:0); Phosphate; Pyrophosphate; Water

References:
PMID 16678169, PMID 21173190, PMID 22409430, PMID 18238778, PMID 24549054, PMID 7772607, PMID 14702039, PMID 17974005